Glucosinolate biosynthesis in Propionibacterium acnes TypeIA2 P.acn33
Subsystem of Path2Models BMID000000141936, a genome-scale metabolic model of Propionibacterium acnes TypeIA2 P.acn33. It holds 3 reactions and 2 genes.
The model assigns no subsystems; reactions are grouped by the KEGG pathway of their KEGG reaction, so a group may be only a fragment of its pathway. Arrows are two-way because the pipeline did not curate directions.

1. L-Valine:2-oxoglutarate aminotransferase, EC 2.6.1.42, 2.6.1.6
   3-methyl-2-oxobutanoate + L-glutamate <=> L-valine zwitterion + 2-oxoglutarate  (intracellular)
   Genes: TIA2EST2_06735 or MetaCyc_GJX4_1341_MONOMER

2. L-Isoleucine:2-oxoglutarate aminotransferase, EC 2.6.1.42, 2.6.1.67
   2-oxoglutarate + L-isoleucine zwitterion <=> (S)-3-methyl-2-oxovalerate + L-glutamate  (intracellular)
   Genes: TIA2EST2_06735 or MetaCyc_GJX4_1341_MONOMER

3. L-Leucine:2-oxoglutarate aminotransferase, EC 2.6.1.42, 2.6.1.6, 2.6.1.67
   4-methyl-2-oxopentanoate + L-glutamate <=> L-leucine zwitterion + 2-oxoglutarate  (intracellular)
   Genes: TIA2EST2_06735 or MetaCyc_GJX4_1341_MONOMER